CL_bin_12_pep (JianfengLiu1/Biohydrogen_GEMs_iMeta), a genome-scale metabolic model of an organism or community that the file does not name: subsystems with one or two reactions
The model file names no subsystems; reactions are grouped by the subsystem or pathway that their identifiers have in BiGG, VMH, KEGG or MetaCyc, so a group may be only a fragment of its pathway.

Central Metabolism
- 3-Hydroxypropanal + H+ + NADH <-> 1,3-Propanediol + NAD+ in the cytosol. 1,3-propanediol dehydrogenase (EC 1.1.1.202), encoded by CL_bin_12_GM001075.
- 2-Oxoglutarate + CoA + Ferredoxin (oxidized form 4:2) <-> CO2 + Ferredoxin (reduced form 4:2) + H+ + Succinyl-CoA in the cytosol. 2-ketoglutarate ferredoxin oxidoreductase, no gene assigned.

Pantothenate and CoA biosynthesis
- 2-Dehydropantoate <-> 3-Methyl-2-oxobutanoate + Formaldehyde in the cytosol. 2-dehydropantoate formaldehyde-lyase (3-methyl-2-oxobutanoate-forming) (EC 2.1.2.11, 4.1.2.12), no gene assigned.

Alanine, aspartate and glutamate metabolism
- 2-Oxoglutarate + Beta-Alanine <-> L-Glutamate + Malonate semialdehyde in the cytosol. 3-Aminopropanoate 2-oxoglutarate aminotransferase, encoded by CL_bin_12_GM001107.

Membrane Lipid Metabolism
- 2 Acetyl-CoA <-> Acetoacetyl-CoA + CoA in the cytosol. Acetyl-CoA C-acetyltransferase (EC 2.3.1.9), encoded by CL_bin_12_GM001063.

Aminosugars metabolism
- N-Acetyl-D-glucosamine 6-phosphate <-> N-Acetyl-D-glucosamine 1-phosphate in the cytosol. Phosphoacetylglucosamine mutase (EC 5.4.2.3), no gene assigned.

Energy Production and Conversion
- H+ + Pyruvate + Thiamine diphosphate -> CO2 + Hydroxy ethyl Thiamin diphosphate in the cytosol. Acetolactate synthase (EC 2.2.1.6), encoded by CL_bin_12_GM001328 and CL_bin_12_GM001329.
- Glyceraldehyde 3-phosphate + NAD+ + Phosphate -> 3-Phospho-D-glyceroyl phosphate + NADH + H+ in the cytosol. Glyceraldehyde-3-phosphate dehydrogenase, encoded by CL_bin_12_GM001258.

Riboflavin metabolism
- FMN C17H19N4O9P + H2O -> Phosphate + Riboflavin C17H20N4O6 in the cytosol. Acid phosphatase (FMN) (EC 3.1.3.102, 3.1.3.2), encoded by CL_bin_12_GM001017.
- GTP + 3 H2O -> 2 5 Diamino 6 hydroxy 4 5 phosphoribosylamino pyrimidine + Formate + 2 H+ + Diphosphate in the cytosol. GTP cyclohydrolase II, no gene assigned.

Nucleotides
- DAMP + DATP <-> 2 DADP in the cytosol. Adenylate kinase (d form), encoded by CL_bin_12_GM001516.
- ATP + H+ + Sulfate -> Adenosine 5'-phosphosulfate + Diphosphate in the cytosol. Sulfate adenylyltransferase (EC 2.7.7.4), no gene assigned.

Murein Recycling
- Two linked disacharide tetrapeptide murein units (uncrosslinked, middle of chain) -> 2 N-Acetyl-D-glucosamine(anhydrous)N-Acetylmuramyl-tetrapeptide in the periplasm. Murein lytic transglycosylase (murein4p4p) (periplasm), no gene assigned.
- N-Acetyl-D-glucosamine(anhydrous)N-Acetylmuramyl-tetrapeptide + H2O -> L-alanine-D-glutamate-meso-2,6-diaminoheptanedioate-D-alanine + N-Acetyl-D-glucosamine(anhydrous)N-Acetylmuramic acid in the periplasm. N-Acetyl-D-glucosamine(anhydrous)N-Acetylmuramyl-tetrapeptide amidase (periplasm), no gene assigned.

Purine metabolism (De novo)
- 5-amino-1-(5-phospho-D-ribosyl)imidazole + ATP + CO2 + H2O -> 5-amino-1-(5-phospho-D-ribosyl)imidazole-4-carboxylate + ADP + 2 H+ + Phosphate in the cytosol. Phosphoribosylaminoimidazole carboxylase  ATP dependent, encoded by CL_bin_12_GM000553 or (CL_bin_12_GM000552 and CL_bin_12_GM000553).

IMP Biosynthesis
- 5-amino-1-(5-phospho-D-ribosyl)imidazole + CO2 <-> 5-amino-1-(5-phospho-D-ribosyl)imidazole-4-carboxylate + H+ in the cytosol. Phosphoribosylaminoimidazole carboxylase (EC 4.1.1.21), encoded by CL_bin_12_GM000553.

Glycerolipid metabolism
- D-Glyceraldehyde + H+ + NADPH <-> Glycerol + NADP+ in the cytosol. Alcohol dehydrogenase  glycerol  NADP (EC 1.1.1.2, 1.1.1.21, 1.1.1.372, 1.1.1.72), encoded by CL_bin_12_GM000279 or CL_bin_12_GM000529 or CL_bin_12_GM000727.
- ATP + Dihydroxyacetone -> ADP + Dihydroxyacetone phosphate + H+ in the cytosol. Dihydroxyacetone kinase (EC 2.7.1.29), encoded by CL_bin_12_GM000572.

Ubiquinone and other terpenoid-quinone biosynthesis
- 2-Demethylmenaquinol 8 + S-Adenosyl-L-methionine -> S-Adenosyl-L-homocysteine + 3 H+ + Menaquinone 8 in the cytosol. AMMQLT8_2, no gene assigned.

ARG transport
- L-Arginine [extracellular space] + Ornithine [cytosol] <-> L-Arginine [cytosol] + Ornithine [extracellular space]. Arginine/ornithine antiporter, encoded by CL_bin_12_GM000523.

Alternate Carbon and Nitrogen source, Amines and Polyamines Metabolism
- Choline sulfate + H2O -> Choline + H+ + Sulfate in the cytosol. CHOLINE-SULFATASE-RXN (EC 3.1.6.6), no gene assigned.
- Gamma-glutamyl-gamma-butyraldehyde + H2O + NAD+ <-> Gamma-glutamyl-gamma aminobutyric acid + 2 H+ + NADH in the cytosol. Gamma glutamyl gamma aminobutyric acid dehydrogenase, no gene assigned.

Heavy Metal Tolerance
- Copper [cytosol] + H+ [periplasm] + Potassium [periplasm] -> Copper [periplasm] + H+ [cytosol] + Potassium [cytosol]. Copper  Cu2  transport out via proton antiport  periplasm, encoded by CL_bin_12_GM001560.

Alternate Carbon and Nitrogen source, D Amino acids Metabolism
- FAD + H2O + D-Methionine -> 2-keto-4-methylthiobutyrate + FADH2 + Ammonium in the cytosol. D Amino acid dehydrogenase  D met, no gene assigned.

Putative Transporters
- 4-Aminobutanoate [cytosol] + L-Glutamate [extracellular space] <-> 4-Aminobutanoate [extracellular space] + L-Glutamate [cytosol]. 4-aminobutyrate/glutamate antiport, no gene assigned.

Lipid Metabolism
- ATP + Glycerol -> ADP + Glycerol 3-phosphate + H+ in the cytosol. Glycerol kinase (reversible), encoded by CL_bin_12_GM000076.
- H2O + NAD+ <-> AMP + NMN + 2 H+ in the cytosol. NAD diphosphatase, peroxisomal, encoded by CL_bin_12_GM001500.

Calvin cycle/Pentose phosphate pathway
- (R)-S-Lactoylglutathione <-> Reduced glutathione + Methylglyoxal in the cytosol. Glyoxalase I; Ni-dependent (EC 4.4.1.5), no gene assigned.
- D-Fructose 6-phosphate + Phosphate -> Acetyl phosphate + D-Erythrose 4-phosphate + H2O in the cytosol. Phosphoketolase (fructose-6-phosphate utilizing), encoded by CL_bin_12_GM000785.

Cholesterol metabolism
- Acetoacetyl-CoA + Acetyl-CoA + H2O -> CoA + H+ + Hydroxymethylglutaryl CoA in the cytosol. Hydroxymethylglutaryl CoA synthase (EC 2.3.3.10), encoded by CL_bin_12_GM001163.

Mannitol Metabolism
- D-Mannitol + NAD+ -> D-Fructose + H+ + NADH in the cytosol. Mannitol dehydrogenase (fructose) (EC 1.1.1.11, 1.1.1.67), encoded by CL_bin_12_GM000947.
- D-Mannitol + NAD+ <-> H+ + D-Mannose + NADH in the cytosol. Mannitol dehydrogenase (EC 1.1.1.255), encoded by CL_bin_12_GM000947.

Nicotinate and nicotinamide metabolism
- H+ + Nicotinate + 5-Phospho-alpha-D-ribose 1-diphosphate <-> Nicotinate D-ribonucleotide + Diphosphate in the cytosol. NAPRTase (rev) (EC 2.4.2.11), encoded by CL_bin_12_GM000425 or CL_bin_12_GM000919.
- L-Aspartate + NAD+ -> 2 H+ + Iminoaspartate + NADH in the cytosol. L-aspartate oxidase (EC 1.4.1.21), no gene assigned.

Other
- H+ + Ammonia <-> Ammonium in the cytosol. Ammomnium proton dissociation, spontaneous (no gene).

Biomass and maintenance functions
- ATP + H2O -> ADP + H+ + Phosphate in the cytosol. Nucleoside-triphosphatase (ATP) (EC 3.6.1.15, 3.6.1.3, 3.6.1.5, 3.6.1.8, 3.6.3.1, 3.6.3.10, 3.6.3.11, 3.6.3.12, 3.6.3.14, 3.6.3.15, 3.6.3.16, 3.6.3.17, 3.6.3.18, 3.6.3.19, 3.6.3.2, 3.6.3.20, 3.6.3.21, 3.6.3.22, 3.6.3.23, 3.6.3.24, 3.6.3.25, 3.6.3.26, 3.6.3.27, 3.6.3.28, 3.6.3.29, 3.6.3.3, 3.6.3.30, 3.6.3.31, 3.6.3.32, 3.6.3.33, 3.6.3.34, 3.6.3.35, 3.6.3.36, 3.6.3.37, 3.6.3.38, 3.6.3.39, 3.6.3.4, 3.6.3.40, 3.6.3.41, 3.6.3.42, 3.6.3.43, 3.6.3.44, 3.6.3.46, 3.6.3.47, 3.6.3.48, 3.6.3.49, 3.6.3.5, 3.6.3.50, 3.6.3.51, 3.6.3.52, 3.6.3.53, 3.6.3.54, 3.6.3.6, 3.6.3.7, 3.6.3.8, 3.6.3.9, 3.6.4.1, 3.6.4.10, 3.6.4.11, 3.6.4.12, 3.6.4.13, 3.6.4.2, 3.6.4.3, 3.6.4.4, 3.6.4.5, 3.6.4.6, 3.6.4.7, 3.6.4.8, 3.6.4.9), encoded by CL_bin_12_GM001191.
- ATP + H2O -> ADP + H+ + Phosphate in the cytosol. ATP maintenance requirement (EC 3.6.1.15, 3.6.1.3, 3.6.1.5), no gene assigned.

Nitrogen metabolism
- 2 H+ [periplasm] + Nitrite [periplasm] + 3 Ubiquinol-8 [cytosol] -> 2 H2O [periplasm] + Ammonium [periplasm] + 3 Ubiquinone-8 [cytosol]. Nitrite Reductase (Ubiquinole-8, periplasm), no gene assigned.
- 2 H+ [periplasm] + 3 Menaquinol 8 [cytosol] + Nitrite [periplasm] -> 2 H2O [periplasm] + 3 Menaquinone 8 [cytosol] + Ammonium [periplasm]. Nitrite Reductase (Menaquinole-8, periplasm), no gene assigned.

Gluconeogenesis
- S-Acetyldihydrolipoamide + CoA <-> Acetyl-CoA + Dihydrolipoamide in the cytosol. Pyruvate dehydrogenase (dihydrolipoamide) reversible (EC 2.3.1.12, 2.3.1.168), encoded by CL_bin_12_GM001327.

TCA cycle
- Dihydrolipoamide + NAD+ -> H+ + Lipoamide + NADH in the cytosol. Pyruvate dehydrogenase (dihydrolipoamide dehydrogenase) reversible (EC 1.8.1.4), encoded by CL_bin_12_GM001326.
- ATP + Bicarbonate + Pyruvate -> ADP + H+ + Oxaloacetate + Phosphate in the cytosol. Pyruvate carboxylase (EC 6.4.1.1), no gene assigned.

NAD Metabolism
- Phosphate + N Ribosylnicotinamide <-> H+ + Nicotinamide + Alpha-D-Ribose 1-phosphate in the cytosol. Purine nucleoside phosphorylase (EC 2.4.2.1), encoded by CL_bin_12_GM000573.

Anaplerotic Reactions
- H2O + Diphosphate -> H+ + 2 Phosphate in the cytosol. Inorganic diphosphatase (EC 3.6.1.1), encoded by CL_bin_12_GM000645 or CL_bin_12_GM001118.
- H2O + Inorganic triphosphate -> H+ + Phosphate + Diphosphate in the cytosol. Inorganic triphosphatase (EC 3.6.1.25), encoded by CL_bin_12_GM001118.

Inorganic polyphosphates metabolism
- 47 GDP + Polyphosphate 50 -> 47 GTP + Inorganic triphosphate in the cytosol. Polyphosphate utilization  GDP dependent, encoded by CL_bin_12_GM000491.
- 47 ATP + Inorganic triphosphate <-> 47 ADP + Polyphosphate 50 in the cytosol. Polyphosphate kinase  PolyP synthesis, encoded by CL_bin_12_GM000491.

Vitamins and Cofactor Biosynthesis
- D-4'-Phosphopantothenate + CTP + L-Cysteine -> N-((R)-4-Phosphopantothenoyl)-L-cysteine + CDP + H+ + Phosphate in the cytosol. Phosphopantothenate-cysteine ligase (EC 6.3.2.5), encoded by CL_bin_12_GM001384.

CoA Biosynthesis
- D-4'-Phosphopantothenate + ATP + L-Cysteine -> N-((R)-4-Phosphopantothenoyl)-L-cysteine + AMP + H+ + Diphosphate in the cytosol. 4'-Phosphopantothenate:L-cysteine ligase (EC 6.3.2.5), encoded by CL_bin_12_GM001384.

Raffinose Metabolism
- H2O + Raffinose -> D-Fructose + Melibiose in the cytosol. Raffinose hydrolyzing enzyme (EC 3.2.1.26), encoded by CL_bin_12_GM000723.

Fructose and mannose metabolism
- NAD+ + D-Sorbitol -> D-Fructose + H+ + NADH in the cytosol. D sorbitol dehydrogenase  D fructose producing (EC 1.1.1.14, 1.1.1.15), encoded by CL_bin_12_GM000947.

PEP-dependent transporter
- Phosphoenolpyruvate [cytosol] + D-Sorbitol [extracellular space] -> Pyruvate [cytosol] + D-Sorbitol 6-phosphate [cytosol]. D-sorbitol transport via PEP:Pyr PTS, encoded by CL_bin_12_GM000068 and CL_bin_12_GM001262.

Thiamine metabolism
- ATP + Thiamin -> AMP + H+ + Thiamine diphosphate in the cytosol. Thiamine diphosphokinase (EC 2.7.6.2), encoded by CL_bin_12_GM000451.

Tryptophan metabolism
- 2-Oxoglutarate + L-Tryptophan <-> L-Glutamate + Indolepyruvate in the cytosol. Tryptophan transaminase (EC 2.6.1.27), encoded by CL_bin_12_GM000993 or CL_bin_12_GM001220.

Aminosugar metabolism
- H2O + UDP-N-acetyl-D-glucosamine <-> N-Acetyl-D-mannosamine + H+ + UDP in the cytosol. UDP-N-acetyl-D-glucosamine 2-epimerase (Hydrolysis) (EC 3.2.1.183, 5.1.3.14, 5.1.3.7), encoded by CL_bin_12_GM000814 or CL_bin_12_GM000960.
- UDP-N-acetyl-D-glucosamine <-> UDP-N-acetyl-D-galactosamine in the cytosol. UDP-N-acetylglucosamine 4-epimerase (EC 5.1.3.2, 5.1.3.7), no gene assigned.

Channel-type facilitator
- Zinc [extracellular space] -> Zinc [cytosol]. Cation Diffusion Facilitator (Cdf) Tcdb:2.A.4.2.3, encoded by CL_bin_12_GM000180.

Glyoxylate and dicarboxylate metabolism
- Glycolate + O2 -> Glyoxylate + Hydrogen peroxide in the cytosol. Glycolate oxidase (EC 1.1.3.15), no gene assigned.

Glutathione metabolism
- AMP + Oxidized glutathione + H+ + Sulfite <-> Adenosine 5'-phosphosulfate + 2 Reduced glutathione in the cytosol. AMP,sulfite:glutathione-disulfide oxidoreductase (adenosine-5'-phosphosulfate-forming), cytosol (EC 1.8.4.9), no gene assigned.

Sulfite metabolism
- Mercaptopyruvate + Sulfite <-> Pyruvate + Thiosulfate in the cytosol. 3-Mercaptopyruvate:Cyanide Sulfurtransferase, no gene assigned.

Citrate cycle (TCA cycle)
- Isocitrate + NAD+ -> 2-Oxoglutarate + CO2 + NADH in the cytosol. Isocitrate dehydrogenase (NAD) (EC 1.1.1.286, 1.1.1.41), no gene assigned.

Wood Ljungadhl Pathway
- Ferredoxin (oxidized form 4:2) + H+ + 5,10-Methylenetetrahydrofolate + 2 NADH <-> 5-Methyltetrahydrofolate + Ferredoxin (reduced form 4:2) + 2 NAD+ in the cytosol. 5,10-methylenetetrahydrofolate reductase (Ferredoxin) Electron bifurcating, no gene assigned.

Arginine and proline metabolism;Urea cycle and metabolism of amino groups
- L-Aspartate + ATP + L-Citrulline -> AMP + N(omega)-(L-Arginino)succinate + 2 H+ + Diphosphate in the cytosol. Argininosuccinate synthase (EC 6.3.4.5), no gene assigned.

Cofactor biosynthesis: Riboflavin biosynthesis
- 2 6,7-Dimethyl-8-(1-D-ribityl)lumazine -> 4-(1-D-Ribitylamino)-5-aminouracil + H+ + Riboflavin C17H20N4O6 in the cytosol. Riboflavin synthase, no gene assigned.

Oxidoreduction of electron transfer metabolites
- CO2 + NADPH -> Formate + NADP+ in the cytosol. FORMATE-DEHYDROGENASE-NADP+-RXN, no gene assigned.

Valine, leucine and isoleucine biosynthesis
- 3-Carboxy-3-hydroxy-4-methylpentanoate -> 3-Carboxy-2-hydroxy-4-methylpentanoate + H2O in the cytosol. IP3DH, no gene assigned.

Cofactor and Prosthetic Group Biosynthesis, Thiamine Metabolism
- 4-Hydroxy-benzyl alcohol + NAD+ <-> 4-Hydroxybenzaldehyde + H+ + NADH in the cytosol. 4 hydroxy benzyl alcohol dehydrogenase, no gene assigned.